One subsystem of Lactobacillus murinus strain UBA3408 (Tjmoutinho/Lactobacillus), a genome-scale metabolic model of Ligilactobacillus murinus: 31 reactions and 23 genes.
The model file names no subsystems; reactions are grouped by the subsystem or pathway that their identifiers have in BiGG, VMH, KEGG or MetaCyc, so a group may be only a fragment of its pathway.

1. ATP:dCDP phosphotransferase, EC 2.7.4.6
   ATP + dCDP ⇌ ADP + dCTP  (cytosol)
   Genes: 1622_._18_._peg_._1516

2. dCMP aminohydrolase, EC 3.5.4.12
   H2O + H+ + dCMP → NH3 + dUMP  (cytosol)
   Genes: 1622_._18_._peg_._1672

3. ATP:deoxyuridine 5'-phosphotransferase, EC 2.7.1.21
   ATP + Deoxyuridine ⇌ ADP + H+ + dUMP  (cytosol)
   Genes: 1622_._18_._peg_._1614

4. ATP:dUMP phosphotransferase, EC 2.7.4.4, 2.7.4.9
   ATP + H+ + dUMP ⇌ ADP + dUDP  (cytosol)
   Genes: 1622_._18_._peg_._1010

5. ATP:dUDP phosphotransferase, EC 2.7.4.6
   ATP + dUDP ⇌ ADP + dUTP  (cytosol)
   Genes: 1622_._18_._peg_._1516

6. dUTP nucleotidohydrolase, EC 3.6.1.19, 3.6.1.23
   H2O + dUTP → PPi + 2 H+ + dUMP  (cytosol)
   Genes: 1622_._18_._peg_._918 or (1622_._18_._peg_._1447 or 1622_._18_._peg_._808)

7. 5,10-Methylenetetrahydrofolate:dUMP C-methyltransferase, EC 2.1.1.45
   5-10-Methylenetetrahydrofolate + dUMP → dTMP + Dihydrofolate  (cytosol)
   Genes: 1622_._18_._peg_._361

8. ATP:thymidine 5'-phosphotransferase, EC 2.7.1.21
   ATP + Thymidine ⇌ ADP + H+ + dTMP  (cytosol)
   Genes: 1622_._18_._peg_._1614

9. ATP:dTMP phosphotransferase, EC 2.7.4.12, 2.7.4.13, 2.7.4.9
   ATP + H+ + dTMP ⇌ ADP + dTDP  (cytosol)
   Genes: 1622_._18_._peg_._561

10. ATP:dTDP phosphotransferase, EC 2.7.4.6
   ATP + dTDP ⇌ ADP + TTP  (cytosol)
   Genes: 1622_._18_._peg_._1516

11. GTP:cytidine 5'-phosphotransferase, EC 2.7.1.-, 2.7.1.48
   GTP + Cytidine ⇌ GDP + CMP + H+  (cytosol)
   Genes: 1622_._18_._peg_._913

12. ATP:cytidine 5'-phosphotransferase, EC 2.7.1.-, 2.7.1.213, 2.7.1.48
   ATP + Cytidine ⇌ ADP + CMP + H+  (cytosol)
   Genes: 1622_._18_._peg_._913

13. Deoxycytidine aminohydrolase, EC 3.5.4.14, 3.5.4.5
   H2O + H+ + Deoxycytidine → NH3 + Deoxyuridine  (cytosol)
   Genes: 1622_._18_._peg_._1471

14. deoxyuridine:orthophosphate 2-deoxy-D-ribosyltransferase, EC 2.4.2.1, 2.4.2.23, 2.4.2.3
   Phosphate + Deoxyuridine ⇌ Uracil + deoxyribose-1-phosphate  (cytosol)
   Genes: 1622_._18_._peg_._992 or 1622_._18_._peg_._993

15. uracil hydro-lyase (adding D-ribose 5-phosphate;pseudouridine-5'-phosphate-forming), EC 3.2.-.-, 4.2.1.70
   Uracil + ribose-5-phosphate → H2O + Pseudouridine 5'-phosphate  (cytosol)
   Genes: 1622_._18_._peg_._1189 and 1622_._18_._peg_._1389 and 1622_._18_._peg_._24

16. UMP:diphosphate phospho-alpha-D-ribosyltransferase, EC 2.4.2.9
   Uracil + PRPP → PPi + H+ + UMP  (cytosol)
   Genes: 1622_._18_._peg_._1618

17. GTP:uridine 5'-phosphotransferase, EC 2.7.1.48
   GTP + Uridine ⇌ GDP + H+ + UMP  (cytosol)
   Genes: 1622_._18_._peg_._913

18. ATP:UMP phosphotransferase, EC 2.7.4.14, 2.7.4.22, 2.7.4.4
   ATP + H+ + UMP ⇌ ADP + UDP  (cytosol)
   Genes: 1622_._18_._peg_._1010

19. ATP:uridine 5'-phosphotransferase, EC 2.7.1.48
   ATP + Uridine ⇌ ADP + H+ + UMP  (cytosol)
   Genes: 1622_._18_._peg_._913

20. ITP:uridine 5'-phosphotransferase, EC 2.7.1.48
   ITP + Uridine ⇌ H+ + IDP + UMP  (cytosol)
   Genes: 1622_._18_._peg_._913

21. Uridine:phosphate alpha-D-ribosyltransferase, EC 2.4.2.2, 2.4.2.3
   Phosphate + Uridine ⇌ Uracil + Ribose 1-phosphate  (cytosol)
   Genes: 1622_._18_._peg_._993

22. Cytidine:orthophosphate alpha-D-ribosyltransferase, EC 2.4.2.2
   Phosphate + Cytidine ⇌ Cytosine + Ribose 1-phosphate  (cytosol)
   Genes: 1622_._18_._peg_._993

23. Cytidine aminohydrolase, EC 3.5.4.5
   H2O + H+ + Cytidine → NH3 + Uridine  (cytosol)
   Genes: 1622_._18_._peg_._1471

24. ATP:CDP phosphotransferase, EC 2.7.4.6
   ATP + CDP ⇌ ADP + CTP  (cytosol)
   Genes: 1622_._18_._peg_._1516

25. 2'-Deoxyuridine 5'-triphosphate:oxydized-thioredoxin 2'-oxidoreductase, EC 1.17.4.2
   CTP + trdrd → H2O + dCTP + trdox  (cytosol)
   Genes: 1622_._18_._peg_._1310

26. NADPH:oxidized-thioredoxin oxidoreductase, EC 1.6.4.5, 1.8.1.9
   NADPH + H+ + trdox ⇌ NADP + trdrd  (cytosol)
   Genes: 1622_._18_._peg_._1377 or 1622_._18_._peg_._1566 or 1622_._18_._peg_._990

27. 2'-Deoxyuridine 5'-triphosphate:oxydized-thioredoxin 2'-oxidoreductase, EC 1.17.4.2
   UTP + trdrd → H2O + dUTP + trdox  (cytosol)
   Genes: 1622_._18_._peg_._1310

28. UTP:ammonia ligase(ADP-forming), EC 6.3.4.2
   ATP + NH3 + UTP ⇌ ADP + Phosphate + CTP + 2 H+  (cytosol)
   Genes: 1622_._18_._peg_._1031 or 1622_._18_._peg_._398

29. ATP:UDP phosphotransferase, EC 2.7.4.6
   ATP + UDP ⇌ ADP + UTP  (cytosol)
   Genes: 1622_._18_._peg_._1516

30. UTP:L-glutamine amido-ligase (ADP-forming), EC 6.3.4.2
   H2O + ATP + L-Glutamine + UTP → ADP + Phosphate + L-Glutamate + CTP + 2 H+  (cytosol)
   Genes: 1622_._18_._peg_._1031 or 1622_._18_._peg_._398

31. UTP:cytidine 5'-phosphotransferase, EC 2.7.1.48
   UTP + Cytidine ⇌ UDP + CMP + H+  (cytosol)
   Genes: 1622_._18_._peg_._913

Subsystem: Pyrimidine metabolism